One subsystem of AGORA2 Staphylococcus sciuri subsp sciuri Z8, a genome-scale metabolic model of Staphylococcus sciuri subsp sciuri Z8, version 2.01: 6 reactions and 10 genes.

- H2O + Sucrose 6-phosphate => D-Fructose + D-Glucose 6-phosphate in the cytosol. beta-fructofuranosidase (EC 3.2.1.26), encoded by g.244081.CDS.2294 or g.244081.CDS.920. MetaNetX MNXR82862.
- 3-Phospho-D-glyceroyl phosphate + D-Glucose 1-phosphate <=> 3-Phospho-D-glycerate + Alpha-D-Glucose 1,6-bisphosphate in the cytosol. 3 phospho D glyceroyl phosphate alpha D glucose 1 phosphate 6 phosphotransferase, encoded by g.244081.CDS.870. MetaNetX MNXR33785.
- H2O + Maltose => 2 D-glucose in the cytosol. Alpha-Glucosidase (EC 3.2.1.20), encoded by g.244081.CDS.2378 or g.244081.CDS.443. KEGG R00028; MetaNetX MNXR101350.
- H2O + Maltose 6-phosphate => D-Glucose 6-phosphate + D-glucose in the cytosol. maltose-6-phosphate hydrolase (EC 3.2.1.122), encoded by g.244081.CDS.882 or g.244081.CDS.980. MetaNetX MNXR93691.
- Acetyl-CoA + Maltose <=> Acetyl-maltose + CoA in the cytosol. maltose O-acetyltransferase (EC 2.3.1.79), encoded by g.244081.CDS.1798 or g.244081.CDS.525. MetaNetX MNXR3392.
- H2O + alpha,alpha-Trehalose 6-phosphate => D-Glucose 6-phosphate + D-glucose in the cytosol. trehalose-6-phosphate hydrolase (EC 3.2.1.93), encoded by g.244081.CDS.1478. MetaNetX MNXR93690.

Subsystem: Starch and sucrose metabolism